One subsystem of KBase model GCF_000013205.1, a genome-scale metabolic model of Synechococcus sp. JA-3-3Ab: 17 reactions and 20 genes.
The model file names no subsystems; reactions are grouped by the subsystem or pathway that their identifiers have in BiGG, VMH, KEGG or MetaCyc, so a group may be only a fragment of its pathway.

1. ATP:L-aspartate 4-phosphotransferase, EC 2.7.2.4
   ATP + L-Aspartate <=> ADP + 4-Phospho-L-aspartate  (cytosol)
   Genes: CYA_RS08250

2. L-Aspartate-4-semialdehyde:NADP+ oxidoreductase (phosphorylating), EC 1.2.1.11
   NADPH + H+ + 4-Phospho-L-aspartate => NADP + Phosphate + L-Aspartate4-semialdehyde  (cytosol)
   Genes: CYA_RS08800

3. L-Homoserine:NAD+ oxidoreductase, EC 1.1.1.3
   NAD + L-Homoserine <=> NADH + H+ + L-Aspartate4-semialdehyde  (cytosol)
   Genes: CYA_RS05145

4. L-Homoserine:NADP+ oxidoreductase, EC 1.1.1.3
   NADP + L-Homoserine <=> NADPH + H+ + L-Aspartate4-semialdehyde  (cytosol)
   Genes: CYA_RS05145

5. ATP:(R)-glycerate 3-phosphotransferase, EC 2.7.1.31
   ATP + Glycerate <=> ADP + H+ + 3-Phosphoglycerate  (cytosol)
   Genes: CYA_RS06695

6. 3-Phospho-D-glycerate:NAD+ 2-oxidoreductase, EC 1.1.1.95
   NAD + 3-Phosphoglycerate <=> NADH + H+ + 3-Phosphonooxypyruvate  (cytosol)
   Genes: CYA_RS06930 and CYA_RS06390

7. glycine:oxygen oxidoreductase (deaminating), EC 1.4.3.19, 1.4.3.2, 1.4.3.3
   H2O + O2 + Glycine => NH3 + H2O2 + Glyoxalate  (cytosol)
   Genes: CYA_RS04950

8. Aminoacetone:oxygen oxidoreductase(deaminating)(flavin-containing), EC 1.4.3.21, 1.4.3.4
   H2O + O2 + Aminoacetone => NH3 + H2O2 + 2-Oxopropanal  (cytosol)
   Genes: CYA_RS06345

9. ATP:L-homoserine O-phosphotransferase, EC 2.7.1.39
   ATP + L-Homoserine <=> ADP + H+ + O-Phospho-L-homoserine  (cytosol)
   Genes: CYA_RS07655

10. O-phospho-L-homoserine phosphate-lyase (adding water;L-threonine-forming), EC 4.2.3.1, 4.2.99.2
   H2O + O-Phospho-L-homoserine => Phosphate + L-Threonine  (cytosol)
   Genes: CYA_RS11520 and CYA_RS01390

11. L-threonine ammonia-lyase (2-oxobutanoate-forming), EC 4.3.1.19
   L-Threonine => NH3 + 2-Oxobutyrate  (cytosol)
   Genes: CYA_RS00680

12. L-Serine:pyruvate aminotransferase, EC 2.6.1.51
   L-Alanine + Hydroxypyruvate => Pyruvate + L-Serine  (cytosol)

13. 5,10-Methylenetetrahydrofolate:glycine hydroxymethyltransferase, EC 2.1.2.1
   H2O + Glycine + 5-10-Methylenetetrahydrofolate <=> L-Serine + Tetrahydrofolate  (cytosol)
   Genes: CYA_RS09500

14. L-serine hydro-lyase [adding 1-C-(indol-3-yl)glycerol 3-phosphate; L-tryptophan and glyceraldehyde-3-phosphate-forming], EC 4.2.1.20
   L-Serine + Indoleglycerol phosphate => H2O + L-Tryptophan + Glyceraldehyde3-phosphate  (cytosol)
   Genes: CYA_RS01045 and CYA_RS01600 and CYA_RS06065

15. S-aminomethyldihydrolipoylprotein:(6S)-tetrahydrofolate aminomethyltransferase (ammonia-forming), EC 2.1.2.10
   Tetrahydrofolate + S-Aminomethyldihydrolipoylprotein => NH3 + 5-10-Methylenetetrahydrofolate + Dihydrolipolprotein  (cytosol)
   Genes: CYA_RS05850 and CYA_RS02265

16. dihydrolipoylprotein:NAD+ oxidoreductase, EC 1.8.1.4
   NAD + Dihydrolipolprotein <=> NADH + H+ + Lipoylprotein  (cytosol)
   Genes: CYA_RS09715 or (CYA_RS09880 and CYA_RS02265) or CYA_RS02265

17. glycine:lipoylprotein oxidoreductase (decarboxylating and acceptor-aminomethylating), EC 1.4.4.2
   Glycine + H+ + Lipoylprotein => CO2 + S-Aminomethyldihydrolipoylprotein  (cytosol)
   Genes: CYA_RS09880

Genes: CYA_RS09715, CYA_RS09880, CYA_RS02265, CYA_RS08250, CYA_RS06695, CYA_RS09500, CYA_RS04950, CYA_RS06345, CYA_RS05145, CYA_RS08800, CYA_RS00680, CYA_RS07655, CYA_RS11520, CYA_RS01390, CYA_RS06930, CYA_RS06390, CYA_RS05850, CYA_RS01045, CYA_RS01600, CYA_RS06065

Subsystem: Glycine, serine and threonine metabolism